Organism: Bos taurus
Category: Metabolite Pathway / Metabolic
Propagated by homology from SMP0039228

Steps:
1. NADH + Dihydroxyacetone phosphate + Hydrogen Ion => NAD + Glycerol 3-phosphate; catalysed by Glycerol-3-phosphate dehydrogenase [NAD(+)], cytoplasmic (GPD1)
2. Anteisopentacosanoyl-CoA + Glycerol 3-phosphate => Coenzyme A + LPA(a-25:0/0:0); catalysed by Dihydroxyacetone phosphate acyltransferase (GNPAT)
3. Transport: LPA(a-25:0/0:0) [Mitochondrial Outer Membrane] => LPA(a-25:0/0:0) [Endoplasmic Reticulum Membrane]
4. LPA(a-25:0/0:0) + Anteisopentacosanoyl-CoA => Coenzyme A + PA(a-25:0/a-25:0); catalysed by 1-acyl-sn-glycerol-3-phosphate acyltransferase alpha (AGPAT1)
5. Water + PA(a-25:0/a-25:0) => DG(a-25:0/a-25:0/0:0) + Phosphate; catalysed by Lipin 1 (LPIN1)
6. DG(a-25:0/a-25:0/0:0) + Decanoyl-CoA => Coenzyme A + TG(a-25:0/a-25:0/10:0); catalysed by Diacylglycerol O-acyltransferase 1 (DGAT1)

Linked pathways:
Glycolysis via Dihydroxyacetone phosphate

Proteins:
Glycerol-3-phosphate dehydrogenase [NAD(+)], cytoplasmic (GPD1, Q5EA88); Dihydroxyacetone phosphate acyltransferase (GNPAT, A4IF87); Lipin 1 (LPIN1, E1BPE8); Diacylglycerol O-acyltransferase 1 (DGAT1, Q8MK44); 1-acyl-sn-glycerol-3-phosphate acyltransferase alpha (AGPAT1, Q95JH2)

Metabolites:
Anteisopentacosanoyl-CoA; Coenzyme A; DG(a-25:0/a-25:0/0:0); Decanoyl-CoA; Dihydroxyacetone phosphate; Glycerol 3-phosphate; Hydrogen Ion; LPA(a-25:0/0:0); NAD; NADH; PA(a-25:0/a-25:0); Phosphate; TG(a-25:0/a-25:0/10:0); Water

Summary:
A triglyceride (TG, triacylglycerol, TAG, or triacylglyceride) is an ester derived from glycerol and three fatty acids. Triglycerides are the main constituents of body fat in humans and other animals, as well as vegetable fat. They are also present in the blood to enable the bidirectional transference of adipose fat and blood glucose from the liver, and are a major component of human skin oils (Wikipedia). De novo biosynthesis of triglycerides is also known as the phosphatidic acid pathway, and it is mainly associated with the liver and adipose tissue. All membrane-localized enzymes are coloured dark green in the image. First, dihydroxyacetone phosphate (or glycerone phosphate) from glycolysis is used by the cytosolic enzyme glycerol-3-phosphate dehydrogenase [NAD(+)] to synthesize sn-glycerol 3-phosphate. Second, the mitochondrial outer membrane enzyme glycerol-3-phosphate acyltransferase esterifies an acyl-group to the sn-1 position of sn-glycerol 3-phosphate to form 1-acyl-sn-glycerol 3-phosphate (lysophosphatidic acid or LPA). The next three steps are localized to the endoplasmic reticulum membrane. The enzyme 1-acyl-sn-glycerol-3-phosphate acyltransferase converts LPA into phosphatidic acid (1,2-diacyl-sn-glycerol 3-phosphate) by esterifying an acyl-group to the sn-2 position of the glycerol backbone. Next, magnesium-dependent phosphatidate phosphatase catalyzes the conversion of phosphatidic acid into diacylglycerol. Last, the enzyme diacylglycerol O-acyltransferase synthesizes triacylglycerol from diacylglycerol and a fatty acyl-CoA.

References:
PMID 8944226, PMID 16305752, PMID 11860120, PMID 19393038, PMID 11827942, PMID 12077321

Pathway: De Novo Triacylglycerol Biosynthesis TG(a-25:0/a-25:0/10:0) (SMP0110842, PW111885)